AGORA2 Streptococcus agalactiae GB00092: NAD metabolism
Organism: Streptococcus agalactiae GB00092
14 reactions and 17 genes.

1. NAD Kinase, EC 2.7.1.23
   ATP + Nicotinamide adenine dinucleotide -> ADP + proton + Nicotinamide adenine dinucleotide phosphate  (cytosol)
   Genes: SAG0309_RS121915

2. NAD kinase (dTTP), EC 2.7.1.23
   dTTP + Nicotinamide adenine dinucleotide -> dTDP + proton + Nicotinamide adenine dinucleotide phosphate  (cytosol)
   Genes: SAG0309_RS121915

3. nicotinamide-nucleotide adenylyltransferase, EC 2.7.7.1, 2.7.7.18
   ATP + proton + NMN -> Nicotinamide adenine dinucleotide + Diphosphate  (cytosol)
   Genes: SAG0309_RS114330

4. NMN phosphatase, EC 3.1.3.2
   ADP + proton + NMN -> ATP + N-Ribosylnicotinamide  (cytosol)
   Genes: SAG0309_RS113460

5. Purine-Nucleoside Phosphorylase, EC 2.4.2.-, 2.4.2.1
   hydrogenphosphate + N-Ribosylnicotinamide <-> proton + Nicotinamide + alpha-D-Ribose 1-phosphate  (cytosol)
   Genes: (SAG0309_RS118110 or SAG0309_RS118120) or SAG0309_RS118110 or (deoD [WP_000022113.1] or WP_001866071.1 or WP_000173383.1)

6. nicotinamidase, EC 3.5.1.19
   Water + Nicotinamide -> Nicotinate + Ammonium  (cytosol)
   Genes: SAG0309_RS114270

7. NAPRTase, EC 2.4.2.11
   proton + Nicotinate + 5-Phospho-alpha-D-ribose 1-diphosphate -> Nicotinate D-ribonucleotide + Diphosphate  (cytosol)
   Genes: QOR44_RS01680 [WP_000276183.1] or SAG0309_RS120220

8. Nicotinate-Nucleotide Adenylyltransferase, EC 2.7.7.1, 2.7.7.18
   ATP + proton + Nicotinate D-ribonucleotide -> Deamino-NAD+ + Diphosphate  (cytosol)
   Genes: 1154900.3.1607_4.peg

9. NAD synthase (nh3), EC 6.3.1.5, 6.3.5.1
   ATP + Deamino-NAD+ + Ammonium -> AMP + proton + Nicotinamide adenine dinucleotide + Diphosphate  (cytosol)
   Genes: 1154900.3.393.peg

10. NAD Synthase (Glutamine-Hydrolysing), EC 6.3.5.1
   ATP + Deamino-NAD+ + L-glutamine + Water -> AMP + L-glutamate + proton + Nicotinamide adenine dinucleotide + Diphosphate  (cytosol)
   Genes: WP_001042256.1

11. Nicotinate-nucleotide dimethylbenzimidazole phosphoribosyltransferase, EC 2.4.2.21
   5,6-Dimethylbenzimidazole + Nicotinate D-ribonucleotide -> N1-(5-Phospho-alpha-D-ribosyl)-5,6-dimethylbenzimidazole + proton + Nicotinate  (cytosol)

12. nucleotide phosphatase, EC 2.4.2.1
   proton + Nicotinate + alpha-D-Ribose 1-phosphate <-> Nicotinate D-ribonucleoside + hydrogenphosphate  (cytosol)
   Genes: (SAG0309_RS118120 or SAG0309_RS118110) or (deoD [WP_000022113.1] or WP_001866071.1 or WP_000173383.1)

13. Nicotinate D-Ribonucleotide Phosphohydrolase, EC 3.1.3.-, 3.1.3.5
   Water + Nicotinate D-ribonucleotide -> Nicotinate D-ribonucleoside + hydrogenphosphate  (cytosol)
   Genes: SAG0309_RS117810

14. NADH peroxidase
   Hydrogen peroxide + proton + Nicotinamide adenine dinucleotide - reduced -> 2 Water + Nicotinamide adenine dinucleotide  (cytosol)
   Genes: (SAG0309_RS116520 or SAG0309_RS120125) or (SAG0309_RS120125 or SAG0309_RS116520)